# beta-Alanine Metabolism (PW453057)

Organism: Prevotella disiens FB035-09AN
Category: Metabolic
Propagated by homology from PW000896

## Summary
Beta-Alanine metabolism starts as a product of aspartate metabolism. Aspartate is decarboxylated by aspartate 1-decarboxylase, releasing carbon dioxide and beta-alanine. Beta-Alanine is then metabolized through a pantothenate synthease resulting in pantothenic acid. Pantothenic acid then undergoes phosphorylation through an ATP-driven pantothenate kinase, resulting in D-4-phosphopantothenate. Pantothenate, vitamin B5, is a precursor for synthesis of 4'-phosphopantetheine moiety of coenzyme A and acyl carrier protein. Plants and microorganisms can synthesize pantothenate de novo, but animals must obtain it from diet. Enzymes of beta-alanine metabolism are targets for anti-microbial drugs.